all_models_refined (auz107/DS_Lab): Transfer of Acyls to COA for transport and biosynthesis
Organism: Aspergillus niger
21 reactions.

1. Acyl-CoA synthetase
   ATP + Butanoate + CoA -> AMP + Butanoyl-CoA + Pyrophosphate

2. Acyl-CoA synthetase
   ATP + Hexanoate + CoA -> AMP + Hexanoyl-CoA + Pyrophosphate

3. Acyl-CoA synthetase
   ATP + Octanoate + CoA -> AMP + Octanoyl-CoA + Pyrophosphate

4. Acyl-CoA synthetase
   ATP + Decanoate + CoA -> AMP + Decanoyl-CoA + Pyrophosphate

5. Acyl-CoA synthetase
   ATP + Dodecanoate + CoA -> AMP + Dodecanoyl-CoA + Pyrophosphate

6. Acyl-CoA synthetase
   ATP + Tetradecanoate + CoA -> AMP + Tetradecanoyl-CoA + Pyrophosphate

7. Acyl-CoA synthetase
   ATP + Tetradecenoate + CoA -> AMP + Tetradecenoyl-CoA + Pyrophosphate

8. Acyl-CoA synthetase
   ATP + Pentadecanoate + CoA -> AMP + Pentadecanoyl-CoA + Pyrophosphate

9. Acyl-CoA synthetase
   ATP + Hexadecanoate + CoA -> AMP + Hexadecanoyl-CoA + Pyrophosphate

10. Acyl-CoA synthetase
   ATP + Hexadecenoate + CoA -> AMP + Hexadecenoyl-CoA + Pyrophosphate

11. Acyl-CoA synthetase
   ATP + Hexadecadienoate + CoA -> AMP + Hexadecadienoyl-CoA + Pyrophosphate

12. Acyl-CoA synthetase
   ATP + Heptadecanoate + CoA -> AMP + Heptadecanoyl-CoA + Pyrophosphate

13. Acyl-CoA synthetase
   ATP + Heptadecenoate + CoA -> AMP + Heptadecenoyl-CoA + Pyrophosphate

14. Acyl-CoA synthetase
   ATP + Octadecanoate + CoA -> AMP + Octadecanoyl-CoA + Pyrophosphate

15. Acyl-CoA synthetase
   ATP + Octadecenoate + CoA -> AMP + Octadecenoyl-CoA + Pyrophosphate

16. Acyl-CoA synthetase
   ATP + Octadecadienoate + CoA -> AMP + Octadecadienoyl-CoA + Pyrophosphate

17. Acyl-CoA synthetase
   ATP + Octadecatrienoate + CoA -> AMP + Octadecatrienoyl-CoA + Pyrophosphate

18. Acyl-CoA synthetase
   ATP + Nonadecanoate + CoA -> AMP + Nonadecanoyl-CoA + Pyrophosphate

19. Acyl-CoA synthetase
   ATP + Nonadecenoate + CoA -> AMP + Nonadecenoyl-CoA + Pyrophosphate

20. Acyl-CoA synthetase
   ATP + Nonadecadienoate + CoA -> AMP + Nonadecadienoyl-CoA + Pyrophosphate

21. Acyl-CoA synthetase
   ATP + Eicosanoate + CoA -> AMP + Eicosanoyl-CoA + Pyrophosphate